One subsystem of EMBL GEMs Corynebacterium ihumii GD7, a genome-scale metabolic model of Corynebacterium ihumii GD7: 9 reactions and 8 genes.
The model file names no subsystems; reactions are grouped by the subsystem or pathway that their identifiers have in BiGG, VMH, KEGG or MetaCyc, so a group may be only a fragment of its pathway.

1. Oxoglutarate dehydrogenase (dihydrolipoamide S-succinyltransferase), EC 2.3.1.61
   Coenzyme A + S Succinyldihydrolipoamide -> Succinyl-CoA + Dihydrolipoamide  (cytosol)
   Genes: WP_034998484.1

2. Fumarase, EC 4.2.1.2
   Fumarate + H2O <-> L-Malate  (cytosol)
   Genes: WP_034999618.1

3. Malate dehydrogenase, EC 1.1.1.37
   L-Malate + Nicotinamide adenine dinucleotide <-> H+ + Nicotinamide adenine dinucleotide - reduced + Oxaloacetate  (cytosol)
   Genes: WP_034998199.1

4. Citrate synthase, EC 2.3.3.3
   Acetyl-CoA + H2O + Oxaloacetate -> Citrate + Coenzyme A + H+  (cytosol)
   Genes: WP_034999430.1

5. Aconitase, EC 4.2.1.3
   Citrate <-> Isocitrate  (cytosol)
   Genes: WP_034998962.1

6. Isocitrate dehydrogenase (NADP), EC 1.1.1.42
   Isocitrate + Nicotinamide adenine dinucleotide phosphate <-> 2-Oxoglutarate + CO2 + Nicotinamide adenine dinucleotide phosphate - reduced  (cytosol)
   Genes: WP_034997385.1

7. 2 oxoglutarate decarboxylase, EC 4.1.1.71
   2-Oxoglutarate + H+ -> CO2 + Succinic semialdehyde  (cytosol)
   Genes: WP_034999746.1

8. Malate dehydrogenase (ubiquinone 8 as acceptor)
   L-Malate + Ubiquinone-8 -> Oxaloacetate + Ubiquinol-8  (cytosol)
   Genes: WP_034998678.1

9. Malate dehydrogenase (menaquinone 8 as acceptor)
   L-Malate + Menaquinone 8 -> Menaquinol 8 + Oxaloacetate  (cytosol)
   Genes: WP_034998678.1

Genes: WP_034998962.1, WP_034998484.1, WP_034999430.1, WP_034999618.1, WP_034997385.1, WP_034998199.1, WP_034998678.1, WP_034999746.1

Subsystem: Citric Acid Cycle